# Cardiolipin Biosynthesis CL(i-13:0/i-20:0/a-15:0/i-22:0) (SMP0059554, PW060493)

Organism: Homo sapiens
Category: Disease

## Description
Cardiolipin (CL) is an important component of the inner mitochondrial membrane where it constitutes about 20% of the total lipid composition. It is essential for the optimal function of numerous enzymes that are involved in mitochondrial energy metabolism. (Wikipedia) Cardiolipin biosynthesis occurs mainly in the mitochondria, but there also exists an alternative synthesis route for CDP-diacylglycerol that takes place in the endoplasmic reticulum. This second route may supplement this pathway. All membrane-localized enzymes are coloured dark green in the image. First, dihydroxyacetone phosphate (or glycerone phosphate) from glycolysis is used by the cytosolic enzyme glycerol-3-phosphate dehydrogenase [NAD(+)] to synthesize sn-glycerol 3-phosphate. Second, the mitochondrial outer membrane enzyme glycerol-3-phosphate acyltransferase esterifies an acyl-group to the sn-1 position of sn-glycerol 3-phosphate to form 1-acyl-sn-glycerol 3-phosphate (lysophosphatidic acid or LPA). Third, the enzyme 1-acyl-sn-glycerol-3-phosphate acyltransferase converts LPA into phosphatidic acid (PA or 1,2-diacyl-sn-glycerol 3-phosphate) by esterifying an acyl-group to the sn-2 position of the glycerol backbone. PA is then transferred to the inner mitochondrial membrane to continue cardiolipin synthesis. Fourth, magnesium-dependent phosphatidate cytidylyltransferase catalyzes the conversion of PA into CDP-diacylglycerol. Fifth, CDP-diacylglycerol--glycerol-3-phosphate 3-phosphatidyltransferase synthesizes phosphatidylglycerophosphate (PGP). Sixth, phosphatidylglycerophosphatase and protein-tyrosine phosphatase dephosphorylates PGP to form phosphatidylglycerol (PG). Last, cardiolipin synthase catalyzes the synthesis of cardiolipin by transferring a phosphatidyl group from a second CDP-diacylglycerol to PG. It requires a divalent metal cation cofactor. Newly synthesized cardiolipins undergo remodeling, a process carried out by the enzyme tafazzin. A mutated tafazzin gene disrupts this post-synthetic remodeling and causes Barth syndrome (BTHS), an X-linked human disease (PMID: 16973164). BTHS patients seem to lack acyl specificity and consequently, many potential cardiolipin species can exist (PMID: 16226238).

## Reactions
1. NADH + Dihydroxyacetone phosphate + Hydrogen Ion => NAD + Glycerol 3-phosphate; catalyst: Glycerol-3-phosphate dehydrogenase [NAD(+)], cytoplasmic (GPD1)
2. Isotridecanoyl-CoA + Glycerol 3-phosphate => Coenzyme A + LPA(i-13:0/0:0); catalyst: Glycerol-3-phosphate acyltransferase 1, mitochondrial (GPAM)
3. LPA(i-13:0/0:0) + Isoeicosanoyl-CoA => Coenzyme A + PA(i-13:0/i-20:0); catalyst: 1-acyl-sn-glycerol-3-phosphate acyltransferase epsilon (AGPAT5)
4. Cytidine triphosphate + PA(i-13:0/i-20:0) => CDP-DG(i-13:0/i-20:0) + Pyrophosphate; catalyst: Phosphatidate cytidylyltransferase 2 (CDS2); EC 2.7.7.41
5. CDP-DG(i-13:0/i-20:0) + Glycerol 3-phosphate => Cytidine monophosphate + PGP(i-13:0/i-20:0); catalyst: CDP-diacylglycerol--glycerol-3-phosphate 3-phosphatidyltransferase, mitochondrial (PGS1); EC 2.7.8.5
6. Water + PGP(i-13:0/i-20:0) => PG(i-13:0/i-20:0) + Phosphate; catalyst: Phosphatidylglycerophosphatase and protein-tyrosine phosphatase 1 (PTPMT1)
7. CDP-DG(a-15:0/i-22:0) + PG(i-13:0/i-20:0) => Cytidine monophosphate + CL(i-13:0/i-20:0/a-15:0/i-22:0); catalyst: Cardiolipin synthase (CRLS1)

## Linked pathways
Glycolysis via Dihydroxyacetone phosphate

## Proteins
Phosphatidate cytidylyltransferase 2 (CDS2, O95674); Cardiolipin synthase (CRLS1, Q9UJA2); CDP-diacylglycerol--glycerol-3-phosphate 3-phosphatidyltransferase, mitochondrial (PGS1, Q32NB8); Glycerol-3-phosphate acyltransferase 1, mitochondrial (GPAM, Q9HCL2); Glycerol-3-phosphate dehydrogenase [NAD(+)], cytoplasmic (GPD1, P21695); Phosphatidylglycerophosphatase and protein-tyrosine phosphatase 1 (PTPMT1, Q8WUK0); 1-acyl-sn-glycerol-3-phosphate acyltransferase epsilon (AGPAT5, Q9NUQ2)

## Metabolites
CDP-DG(a-15:0/i-22:0); CDP-DG(i-13:0/i-20:0); CL(i-13:0/i-20:0/a-15:0/i-22:0); Coenzyme A; Cytidine monophosphate; Cytidine triphosphate; Dihydroxyacetone phosphate; Glycerol 3-phosphate; Hydrogen Ion; Isoeicosanoyl-CoA; Isotridecanoyl-CoA; LPA(i-13:0/0:0); NAD; NADH; PA(i-13:0/i-20:0); PG(i-13:0/i-20:0); PGP(i-13:0/i-20:0); Phosphate; Pyrophosphate; Water

## References
PMID 16678169, PMID 21173190, PMID 22409430, PMID 18238778, PMID 16460752, PMID 24549054, PMID 7772607, PMID 14702039, PMID 17974005